# Amino sugar and nucleotide sugar metabolism - Bartonella henselae BM1374163
KEGG pathway bhn00520
Organism: Bartonella henselae BM1374163 (Prokaryotes > Bacteria > Alphaproteobacteria > Bartonella)
Genes are placed on KEGG's reference pathway by orthology. The organism may not use every step.
Only part of this genome's gene assignments is listed here.
Class: Metabolism > Glycan biosynthesis and metabolism

UDP-MurNAc biosynthesis, Fru-6P => UDP-MurNAc (module M00995, complete in this genome)
1. D-Fructose 6-phosphate => D-Glucosamine 6-phosphate. L-Glutamine + D-Fructose 6-phosphate <=> L-Glutamate + D-Glucosamine 6-phosphate (R00768, EC 2.6.1.16). Catalysed by glutamine---fructose-6-phosphate transaminase (isomerizing): glmS (PRJBM_00961).
2. D-Glucosamine 6-phosphate <=> alpha-D-Glucosamine 1-phosphate. alpha-D-Glucosamine 1-phosphate <=> D-Glucosamine 6-phosphate (R02060, EC 5.4.2.10). Catalysed by phosphoglucosamine mutase: glmM_2 (PRJBM_01448).
3. alpha-D-Glucosamine 1-phosphate => N-Acetyl-alpha-D-glucosamine 1-phosphate. Acetyl-CoA + alpha-D-Glucosamine 1-phosphate <=> CoA + N-Acetyl-alpha-D-glucosamine 1-phosphate (R05332, EC 2.3.1.157). Catalysed by bifunctional UDP-N-acetylglucosamine pyrophosphorylase / glucosamine-1-phosphate N-acetyltransferase: glmU (PRJBM_00962).
4. N-Acetyl-alpha-D-glucosamine 1-phosphate => UDP-N-acetyl-alpha-D-glucosamine. UTP + N-Acetyl-alpha-D-glucosamine 1-phosphate <=> Diphosphate + UDP-N-acetyl-alpha-D-glucosamine (R00416, EC 2.7.7.23). Catalysed by bifunctional UDP-N-acetylglucosamine pyrophosphorylase / glucosamine-1-phosphate N-acetyltransferase: glmU.
5. UDP-N-acetyl-alpha-D-glucosamine => UDP-N-acetyl-3-(1-carboxyvinyl)-D-glucosamine. Phosphoenolpyruvate + UDP-N-acetyl-alpha-D-glucosamine <=> UDP-N-acetyl-3-(1-carboxyvinyl)-D-glucosamine + Orthophosphate (R00660, EC 2.5.1.7). Catalysed by UDP-N-acetylglucosamine 1-carboxyvinyltransferase: murA (PRJBM_01411).
6. UDP-N-acetyl-3-(1-carboxyvinyl)-D-glucosamine => UDP-N-acetylmuramate. UDP-N-acetylmuramate + NAD+ <=> UDP-N-acetyl-3-(1-carboxyvinyl)-D-glucosamine + NADH + H+ (R03191, EC 1.3.1.98). Catalysed by UDP-N-acetylmuramate dehydrogenase: murB (PRJBM_01084). Alternatively: UDP-N-acetylmuramate + NADP+ <=> UDP-N-acetyl-3-(1-carboxyvinyl)-D-glucosamine + NADPH + H+ (R03192, EC 1.3.1.98). Catalysed by UDP-N-acetylmuramate dehydrogenase: murB.

UDP-Glc biosynthesis, Glc => UDP-Glc (module M00549, partly present)
1. alpha-D-Glucose => alpha-D-Glucose 6-phosphate. Reaction R01786 or R02189.
2. alpha-D-Glucose 6-phosphate <=> D-Glucose 1-phosphate. D-Glucose 1-phosphate <=> alpha-D-Glucose 6-phosphate (R00959, EC 5.4.2.2). Catalysed by phosphoglucomutase: pgm (PRJBM_01340).
3. D-Glucose 1-phosphate <=> UDP-glucose. UTP + D-Glucose 1-phosphate <=> Diphosphate + UDP-glucose (R00289, EC 2.7.7.9). Catalysed by UTP--glucose-1-phosphate uridylyltransferase: galU (PRJBM_00184).

Further reactions
alpha-D-Glucose 6-phosphate <=> beta-D-Fructose 6-phosphate (R02740, EC 5.3.1.9). Catalysed by glucose-6-phosphate isomerase: pgi (PRJBM_00141).
alpha-D-Glucose 6-phosphate <=> D-Fructose 6-phosphate (R13199, EC 5.3.1.9). Catalysed by glucose-6-phosphate isomerase: pgi.

Modules complete in this genome
UDP-GlcNAc biosynthesis, prokaryotes, Fru-6P => UDP-GlcNAc (M00909)
UDP-MurNAc biosynthesis, Fru-6P => UDP-MurNAc (M00995)
